One subsystem of Post-synaptic neuron GSMM (SchroederLabWSU/ecMMU1868-TPS), a genome-scale metabolic model of Mus musculus: 2837 reactions and 84 genes (part 10 of 19).

1476. Acetyl Coenzyme A C-Acyltransferase
   3-Oxoheptadecanoyl Coenzyme A [mitochondrion] + CoA [mitochondrion] + 1.53423 prot_Q3UKH3 [cytoplasm] → Acetyl Coenzyme A [mitochondrion] + Pentadecanoyl Coenzyme A [mitochondrion]
   Genes: Acaa2

1477. 3-Hydroxyacyl Coenzyme A Dehydrogenase
   3-Hydroxyheptadecanoyl Coenzyme A [mitochondrion] + NAD+ [mitochondrion] + 0.00405221 prot_Q8BMS1 [cytoplasm] → 3-Oxoheptadecanoyl Coenzyme A [mitochondrion] + H+ [mitochondrion] + NADH [mitochondrion]
   Genes: Hadha

1478. 3-Hydroxyacyl Coenzyme A Dehydrogenase
   3-Hydroxyheptadecanoyl Coenzyme A [mitochondrion] + NAD+ [mitochondrion] + 0.00526876 prot_Q61425 [cytoplasm] → 3-Oxoheptadecanoyl Coenzyme A [mitochondrion] + H+ [mitochondrion] + NADH [mitochondrion]
   Genes: Hadh

1479. Enoyl Coenzyme A Hydratase
   (2E)-Heptadecenoyl Coenzyme A [mitochondrion] + H2O [mitochondrion] + 0.00154275 prot_Q8BH95 [cytoplasm] → 3-Hydroxyheptadecanoyl Coenzyme A [mitochondrion]
   Genes: Echs1

1480. Medium-Chain Acyl Coenzyme A Dehydrogenase
   FAD [mitochondrion] + Heptadecanoyl Coenzyme A [mitochondrion] + 71.26 prot_A0A0R4J083 [cytoplasm] → (2E)-Heptadecenoyl Coenzyme A [mitochondrion] + FADH2 [mitochondrion]
   Genes: Acadl

1481. Medium-Chain Acyl Coenzyme A Dehydrogenase
   FAD [mitochondrion] + Heptadecanoyl Coenzyme A [mitochondrion] + 94.4105 prot_Q8BJT5 [cytoplasm] → (2E)-Heptadecenoyl Coenzyme A [mitochondrion] + FADH2 [mitochondrion]
   Genes: Acadm

1482. Medium-Chain Acyl Coenzyme A Dehydrogenase
   FAD [mitochondrion] + Heptadecanoyl Coenzyme A [mitochondrion] + 0.252311 prot_Q8BTY0 [cytoplasm] → (2E)-Heptadecenoyl Coenzyme A [mitochondrion] + FADH2 [mitochondrion]
   Genes: Acad9

1483. Dehydrogenation of Heptadecanoyl Coa
   FAD [mitochondrion] + Heptadecanoyl Coenzyme A [mitochondrion] + 71.26 prot_A0A0R4J083 [cytoplasm] → FADH2 [mitochondrion] + Trans-Delta-2-Heptadecanoyl Coenzyme A [mitochondrion]
   Genes: Acadl

1484. Hydrolysis of Heptadecenoyl Coa
   H2O [mitochondrion] + Trans-Delta-2-Heptadecanoyl Coenzyme A [mitochondrion] + 0.154952 prot_Q6P2K2 [cytoplasm] → CoA [mitochondrion] + H+ [mitochondrion] + Trans-Delta-2-Heptadecanoic Acid [mitochondrion]
   Genes: Acot2

1485. Hydrolysis of Heptadecenoyl Coa
   H2O [mitochondrion] + Trans-Delta-2-Heptadecanoyl Coenzyme A [mitochondrion] + 0.0101073 prot_G8DXH6 [cytoplasm] → CoA [mitochondrion] + H+ [mitochondrion] + Trans-Delta-2-Heptadecanoic Acid [mitochondrion]
   Genes: Acot7

1486. Hydrolysis of Heptadecenoyl Coa
   H2O [mitochondrion] + Trans-Delta-2-Heptadecanoyl Coenzyme A [mitochondrion] + 0.0369985 prot_G3UXJ8 [cytoplasm] → CoA [mitochondrion] + H+ [mitochondrion] + Trans-Delta-2-Heptadecanoic Acid [mitochondrion]
   Genes: Acot8

1487. Hydrolysis of Heptadecenoyl Coa
   H2O [mitochondrion] + Trans-Delta-2-Heptadecanoyl Coenzyme A [mitochondrion] + 0.047393 prot_Q4VA32 [cytoplasm] → CoA [mitochondrion] + H+ [mitochondrion] + Trans-Delta-2-Heptadecanoic Acid [mitochondrion]
   Genes: Acot13

1488. Heptadecanoate transport into the mitochondria (reversible)
   Heptadecanoylcarnitine [mitochondrion] + 4.78534 prot_Q7TPW6 [cytoplasm] → Heptadecanoylcarnitine [cytoplasm]
   Genes: Slc25a20

1489. Heptadecanoate transport into the mitochondria
   Heptadecanoylcarnitine [cytoplasm] + 4.78534 prot_Q7TPW6 [cytoplasm] → Heptadecanoylcarnitine [mitochondrion]
   Genes: Slc25a20

1490. Malonyl-CoA Decarboxylase cytoplasmic, EC 4.1.1.9
   H+ + Malonyl Coenzyme A + 0.22734 prot_Q9QXE6 → Acetyl Coenzyme A + CO2  (cytoplasm)
   Genes: Mlycd

1491. Acetyl-CoA carboxylase, EC 6.4.1.2
   Acetyl Coenzyme A + ATP + Bicarbonate + 0.272456 prot_Q8R5C9 + 0.0130412 prot_Q9ESZ5 → ADP + H+ + Malonyl Coenzyme A + Orthophosphate  (cytoplasm)
   Genes: Acaca and Acacb

1492. RE3103
   H+ + Gamma-Linolenoyl Coenzyme A + Malonyl Coenzyme A + 5.88914 prot_V9GXI2 → 3-Oxo-Dihomo-Gama-Linolenoyl Coenzyme A + CO2 + CoA  (cytoplasm)
   Genes: Elovl4

1493. RE3103
   H+ + Gamma-Linolenoyl Coenzyme A + Malonyl Coenzyme A + 126.465 prot_A0A0G2JGX5 → 3-Oxo-Dihomo-Gama-Linolenoyl Coenzyme A + CO2 + CoA  (cytoplasm)
   Genes: Elovl6

1494. RE3103
   H+ + Gamma-Linolenoyl Coenzyme A + Malonyl Coenzyme A + 0.533462 prot_D3Z136 → 3-Oxo-Dihomo-Gama-Linolenoyl Coenzyme A + CO2 + CoA  (cytoplasm)
   Genes: Elovl5

1495. RE3103
   H+ + Gamma-Linolenoyl Coenzyme A + Malonyl Coenzyme A + 1.59537 prot_A0A0R4J1P7 → 3-Oxo-Dihomo-Gama-Linolenoyl Coenzyme A + CO2 + CoA  (cytoplasm)
   Genes: Elovl2

1496. RE3110
   H+ + Malonyl Coenzyme A + 5.52426 prot_V9GXI2 + Stearidonoyl Coenzyme A → 3-Keto-Eicosa-8,11,14,17-All-Cis-Tetraenoyl Coenzyme A + CO2 + CoA  (cytoplasm)
   Genes: Elovl4

1497. RE3112
   3-Keto-Eicosa-8,11,14,17-All-Cis-Tetraenoyl Coenzyme A + H+ + NADPH + 0.910841 prot_standard → 3(S)-Hydroxy-All-Cis-8,11,14,17-Eicosatetraenoyl Coenzyme A + NADP+  (cytoplasm)

1498. RE3112 (reversible)
   3(S)-Hydroxy-All-Cis-8,11,14,17-Eicosatetraenoyl Coenzyme A + NADP+ + 0.910841 prot_standard → 3-Keto-Eicosa-8,11,14,17-All-Cis-Tetraenoyl Coenzyme A + H+ + NADPH  (cytoplasm)

1499. RE3113
   3(S)-Hydroxy-All-Cis-8,11,14,17-Eicosatetraenoyl Coenzyme A + 0.910841 prot_standard → Eicosa-2E,8Z,11Z,14Z,17Z-Pentaenoyl Coenzyme A + H2O  (cytoplasm)

1500. RE3106
   Eicosa-2E,8Z,11Z,14Z,17Z-Pentaenoyl Coenzyme A + H+ + NADPH + 0.910841 prot_standard → (8Z,11Z,14Z,17Z)-Eicosatetraenoyl Coenzyme A + NADP+  (cytoplasm)

1501. Palmitoyl Coenzyme A Hydrolase
   (8Z,11Z,14Z,17Z)-Eicosatetraenoyl Coenzyme A + H2O + 0.0101073 prot_G8DXH6 → CoA + Omega-3-Arachidonic Acid + H+  (cytoplasm)
   Genes: Acot7

1502. Fatty-acid--CoA ligase
   ATP + CoA + Omega-3-Arachidonic Acid + 0.00135883 prot_A0A1B0GRS8 → AMP + (8Z,11Z,14Z,17Z)-Eicosatetraenoyl Coenzyme A + Diphosphate  (cytoplasm)
   Genes: Acsl1

1503. Palmitoyl Coenzyme A Hydrolase
   (8Z,11Z,14Z,17Z)-Eicosatetraenoyl Coenzyme A + H2O + 0.154952 prot_Q6P2K2 → CoA + Omega-3-Arachidonic Acid + H+  (cytoplasm)
   Genes: Acot2

1504. Palmitoyl Coenzyme A Hydrolase
   (8Z,11Z,14Z,17Z)-Eicosatetraenoyl Coenzyme A + H2O + 0.145091 prot_Q91X34 → CoA + Omega-3-Arachidonic Acid + H+  (cytoplasm)
   Genes: Baat

1505. Palmitoyl Coenzyme A Hydrolase
   (8Z,11Z,14Z,17Z)-Eicosatetraenoyl Coenzyme A + H2O + 0.0567167 prot_A0A1Y7VK62 → CoA + Omega-3-Arachidonic Acid + H+  (cytoplasm)
   Genes: Acot4

1506. Palmitoyl Coenzyme A Hydrolase
   (8Z,11Z,14Z,17Z)-Eicosatetraenoyl Coenzyme A + H2O + 0.0973861 prot_A0A1Y7VMZ4 → CoA + Omega-3-Arachidonic Acid + H+  (cytoplasm)
   Genes: Acot3

1507. Palmitoyl Coenzyme A Hydrolase
   (8Z,11Z,14Z,17Z)-Eicosatetraenoyl Coenzyme A + H2O + 0.145987 prot_B2RTE4 → CoA + Omega-3-Arachidonic Acid + H+  (cytoplasm)
   Genes: Acot6

1508. RE3106 (reversible)
   (8Z,11Z,14Z,17Z)-Eicosatetraenoyl Coenzyme A + NADP+ + 0.910841 prot_standard → Eicosa-2E,8Z,11Z,14Z,17Z-Pentaenoyl Coenzyme A + H+ + NADPH  (cytoplasm)

1509. RE3113 (reversible)
   Eicosa-2E,8Z,11Z,14Z,17Z-Pentaenoyl Coenzyme A + H2O + 0.910841 prot_standard → 3(S)-Hydroxy-All-Cis-8,11,14,17-Eicosatetraenoyl Coenzyme A  (cytoplasm)

1510. RE3170
   (8Z,11Z,14Z,17Z)-Eicosatetraenoyl Coenzyme A + H+ + Malonyl Coenzyme A + 5.88914 prot_V9GXI2 → 3-Oxo-Docosa-10,13,16,19-All-Cis-Tetraenoyl Coenzyme A + CO2 + CoA  (cytoplasm)
   Genes: Elovl4

1511. RE3170
   (8Z,11Z,14Z,17Z)-Eicosatetraenoyl Coenzyme A + H+ + Malonyl Coenzyme A + 126.465 prot_A0A0G2JGX5 → 3-Oxo-Docosa-10,13,16,19-All-Cis-Tetraenoyl Coenzyme A + CO2 + CoA  (cytoplasm)
   Genes: Elovl6

1512. RE3170
   (8Z,11Z,14Z,17Z)-Eicosatetraenoyl Coenzyme A + H+ + Malonyl Coenzyme A + 0.533462 prot_D3Z136 → 3-Oxo-Docosa-10,13,16,19-All-Cis-Tetraenoyl Coenzyme A + CO2 + CoA  (cytoplasm)
   Genes: Elovl5

1513. RE3170
   (8Z,11Z,14Z,17Z)-Eicosatetraenoyl Coenzyme A + H+ + Malonyl Coenzyme A + 1.59537 prot_A0A0R4J1P7 → 3-Oxo-Docosa-10,13,16,19-All-Cis-Tetraenoyl Coenzyme A + CO2 + CoA  (cytoplasm)
   Genes: Elovl2

1514. RE3110
   H+ + Malonyl Coenzyme A + 4.0253 prot_A0A0G2JGX5 + Stearidonoyl Coenzyme A → 3-Keto-Eicosa-8,11,14,17-All-Cis-Tetraenoyl Coenzyme A + CO2 + CoA  (cytoplasm)
   Genes: Elovl6

1515. RE3110
   H+ + Malonyl Coenzyme A + 0.122531 prot_D3Z136 + Stearidonoyl Coenzyme A → 3-Keto-Eicosa-8,11,14,17-All-Cis-Tetraenoyl Coenzyme A + CO2 + CoA  (cytoplasm)
   Genes: Elovl5

1516. RE3110
   H+ + Malonyl Coenzyme A + 0.460877 prot_A0A0R4J1P7 + Stearidonoyl Coenzyme A → 3-Keto-Eicosa-8,11,14,17-All-Cis-Tetraenoyl Coenzyme A + CO2 + CoA  (cytoplasm)
   Genes: Elovl2

1517. RE3120
   H+ + Malonyl Coenzyme A + 5.88914 prot_V9GXI2 + Eicosa-5,8,11,14,17-All-Cis-Pentaenoyl Coenzyme A → 3-Oxo-Docosa-7,10,13,16,19-All-Cis-Pentaenoyl Coenzyme A + CO2 + CoA  (cytoplasm)
   Genes: Elovl4

1518. RE3120
   H+ + Malonyl Coenzyme A + 126.465 prot_A0A0G2JGX5 + Eicosa-5,8,11,14,17-All-Cis-Pentaenoyl Coenzyme A → 3-Oxo-Docosa-7,10,13,16,19-All-Cis-Pentaenoyl Coenzyme A + CO2 + CoA  (cytoplasm)
   Genes: Elovl6

1519. RE3120
   H+ + Malonyl Coenzyme A + 0.533462 prot_D3Z136 + Eicosa-5,8,11,14,17-All-Cis-Pentaenoyl Coenzyme A → 3-Oxo-Docosa-7,10,13,16,19-All-Cis-Pentaenoyl Coenzyme A + CO2 + CoA  (cytoplasm)
   Genes: Elovl5

1520. RE3120
   H+ + Malonyl Coenzyme A + 1.59537 prot_A0A0R4J1P7 + Eicosa-5,8,11,14,17-All-Cis-Pentaenoyl Coenzyme A → 3-Oxo-Docosa-7,10,13,16,19-All-Cis-Pentaenoyl Coenzyme A + CO2 + CoA  (cytoplasm)
   Genes: Elovl2

1521. RE3161
   H+ + Linoleic Coenzyme A + Malonyl Coenzyme A + 4.70012 prot_V9GXI2 → 3-Oxoeicosa-Cis,Cis-11,14-Dienoyl Coenzyme A + CO2 + CoA  (cytoplasm)
   Genes: Elovl4

1522. RE3161
   H+ + Linoleic Coenzyme A + Malonyl Coenzyme A + 23.7285 prot_A0A0G2JGX5 → 3-Oxoeicosa-Cis,Cis-11,14-Dienoyl Coenzyme A + CO2 + CoA  (cytoplasm)
   Genes: Elovl6

1523. RE3161
   H+ + Linoleic Coenzyme A + Malonyl Coenzyme A + 0.161797 prot_D3Z136 → 3-Oxoeicosa-Cis,Cis-11,14-Dienoyl Coenzyme A + CO2 + CoA  (cytoplasm)
   Genes: Elovl5

1524. RE3161
   H+ + Linoleic Coenzyme A + Malonyl Coenzyme A + 0.608566 prot_A0A0R4J1P7 → 3-Oxoeicosa-Cis,Cis-11,14-Dienoyl Coenzyme A + CO2 + CoA  (cytoplasm)
   Genes: Elovl2

1525. RE3165
   Dihomo-Gamma-Linolenyl Coenzyme A + H+ + Malonyl Coenzyme A + 5.88914 prot_V9GXI2 → 3-Oxo-Docosa-Cis,Cis,Cis-10,13,16-Trienoyl Coenzyme A + CO2 + CoA  (cytoplasm)
   Genes: Elovl4

1526. RE3165
   Dihomo-Gamma-Linolenyl Coenzyme A + H+ + Malonyl Coenzyme A + 126.465 prot_A0A0G2JGX5 → 3-Oxo-Docosa-Cis,Cis,Cis-10,13,16-Trienoyl Coenzyme A + CO2 + CoA  (cytoplasm)
   Genes: Elovl6

1527. RE3165
   Dihomo-Gamma-Linolenyl Coenzyme A + H+ + Malonyl Coenzyme A + 0.533462 prot_D3Z136 → 3-Oxo-Docosa-Cis,Cis,Cis-10,13,16-Trienoyl Coenzyme A + CO2 + CoA  (cytoplasm)
   Genes: Elovl5

1528. RE3165
   Dihomo-Gamma-Linolenyl Coenzyme A + H+ + Malonyl Coenzyme A + 1.59537 prot_A0A0R4J1P7 → 3-Oxo-Docosa-Cis,Cis,Cis-10,13,16-Trienoyl Coenzyme A + CO2 + CoA  (cytoplasm)
   Genes: Elovl2

1529. Acetyl-CoA carboxylase, EC 6.4.1.2
   Acetyl Coenzyme A + ATP + Bicarbonate + 0.272456 prot_Q8R5C9 + 0.0130412 prot_Q9ESZ5 → ADP + H+ + Malonyl Coenzyme A + Orthophosphate  (cytoplasm)
   Genes: Acacb and Acaca

1530. Palmitoyl Coenzyme A Hydrolase
   H2O + 0.0101073 prot_G8DXH6 + 11Z-Octadecenoyl Coenzyme A → CoA + H+ + Vaccenic Acid  (cytoplasm)
   Genes: Acot7

1531. Fatty-Acid- Coenzyme A Ligase
   ATP + CoA + 0.00151309 prot_A0A1B0GRS8 + Vaccenic Acid → AMP + 11-Octadecenoyl Coenzyme A + Diphosphate  (cytoplasm)
   Genes: Acsl1

1532. Palmitoyl Coenzyme A Hydrolase
   H2O + 0.154952 prot_Q6P2K2 + 11Z-Octadecenoyl Coenzyme A → CoA + H+ + Vaccenic Acid  (cytoplasm)
   Genes: Acot2

1533. Palmitoyl Coenzyme A Hydrolase
   H2O + 0.145091 prot_Q91X34 + 11Z-Octadecenoyl Coenzyme A → CoA + H+ + Vaccenic Acid  (cytoplasm)
   Genes: Baat

1534. Palmitoyl Coenzyme A Hydrolase
   H2O + 0.0567167 prot_A0A1Y7VK62 + 11Z-Octadecenoyl Coenzyme A → CoA + H+ + Vaccenic Acid  (cytoplasm)
   Genes: Acot4

1535. Palmitoyl Coenzyme A Hydrolase
   H2O + 0.0973861 prot_A0A1Y7VMZ4 + 11Z-Octadecenoyl Coenzyme A → CoA + H+ + Vaccenic Acid  (cytoplasm)
   Genes: Acot3

1536. Palmitoyl Coenzyme A Hydrolase
   H2O + 0.145987 prot_B2RTE4 + 11Z-Octadecenoyl Coenzyme A → CoA + H+ + Vaccenic Acid  (cytoplasm)
   Genes: Acot6

1537. Fatty-acid-CoA thioesterase (tetradecanoate), EC 3.1.2.2
   H2O + 219.377 prot_G8DXH6 + Myristoyl Coenzyme A → CoA + H+ + Tetradecanoic Acid  (cytoplasm)
   Genes: Acot7

1538. Fatty acid  CoA ligase  tetradecanoate
   ATP + CoA + 14.3669 prot_D3Z4I4 + Tetradecanoic Acid → AMP + Diphosphate + Myristoyl Coenzyme A  (cytoplasm)
   Genes: Acsl3

1539. Fatty-acid-CoA thioesterase (tetradecanoate), EC 3.1.2.2
   H2O + 0.154952 prot_Q6P2K2 + Myristoyl Coenzyme A → CoA + H+ + Tetradecanoic Acid  (cytoplasm)
   Genes: Acot2

1540. Fatty-acid-CoA thioesterase (tetradecanoate), EC 3.1.2.2
   H2O + 0.145091 prot_Q91X34 + Myristoyl Coenzyme A → CoA + H+ + Tetradecanoic Acid  (cytoplasm)
   Genes: Baat

1541. Fatty-acid-CoA thioesterase (tetradecanoate), EC 3.1.2.2
   H2O + 5.00419 prot_A0A1Y7VK62 + Myristoyl Coenzyme A → CoA + H+ + Tetradecanoic Acid  (cytoplasm)
   Genes: Acot4

1542. Fatty-acid-CoA thioesterase (tetradecanoate), EC 3.1.2.2
   H2O + 1.64245 prot_A0A1Y7VMZ4 + Myristoyl Coenzyme A → CoA + H+ + Tetradecanoic Acid  (cytoplasm)
   Genes: Acot3

1543. Fatty-acid-CoA thioesterase (tetradecanoate), EC 3.1.2.2
   H2O + 3.13438 prot_B2RTE4 + Myristoyl Coenzyme A → CoA + H+ + Tetradecanoic Acid  (cytoplasm)
   Genes: Acot6

1544. Palmitoyl Coenzyme A Hydrolase
   H2O + 0.0101073 prot_G8DXH6 + Eicosa-5,8,11,14,17-All-Cis-Pentaenoyl Coenzyme A → CoA + H+ + Timnodonic Acid C20:5, N-3  (cytoplasm)
   Genes: Acot7

1545. Fatty-acid--CoA ligase
   ATP + CoA + 0.00151309 prot_A0A1B0GRS8 + Timnodonic Acid C20:5, N-3 → AMP + Diphosphate + Eicosa-5,8,11,14,17-All-Cis-Pentaenoyl Coenzyme A  (cytoplasm)
   Genes: Acsl1

1546. Palmitoyl Coenzyme A Hydrolase
   H2O + 0.154952 prot_Q6P2K2 + Eicosa-5,8,11,14,17-All-Cis-Pentaenoyl Coenzyme A → CoA + H+ + Timnodonic Acid C20:5, N-3  (cytoplasm)
   Genes: Acot2

1547. Palmitoyl Coenzyme A Hydrolase
   H2O + 0.145091 prot_Q91X34 + Eicosa-5,8,11,14,17-All-Cis-Pentaenoyl Coenzyme A → CoA + H+ + Timnodonic Acid C20:5, N-3  (cytoplasm)
   Genes: Baat

1548. Palmitoyl Coenzyme A Hydrolase
   H2O + 0.0567167 prot_A0A1Y7VK62 + Eicosa-5,8,11,14,17-All-Cis-Pentaenoyl Coenzyme A → CoA + H+ + Timnodonic Acid C20:5, N-3  (cytoplasm)
   Genes: Acot4

1549. Palmitoyl Coenzyme A Hydrolase
   H2O + 0.0973861 prot_A0A1Y7VMZ4 + Eicosa-5,8,11,14,17-All-Cis-Pentaenoyl Coenzyme A → CoA + H+ + Timnodonic Acid C20:5, N-3  (cytoplasm)
   Genes: Acot3

1550. Palmitoyl Coenzyme A Hydrolase
   H2O + 0.145987 prot_B2RTE4 + Eicosa-5,8,11,14,17-All-Cis-Pentaenoyl Coenzyme A → CoA + H+ + Timnodonic Acid C20:5, N-3  (cytoplasm)
   Genes: Acot6

1551. Palmitoyl Coenzyme A Hydrolase
   H2O + 0.0101073 prot_G8DXH6 + (9Z,12Z,15Z,18Z)-Tetracosatetraenoyl Coenzyme A → CoA + H+ + 9Z,12Z,15Z,18Z-Tetracosatetraenoic Acid  (cytoplasm)
   Genes: Acot7

1552. Fatty-acid--CoA ligase
   ATP + CoA + 0.00151309 prot_A0A1B0GRS8 + 9Z,12Z,15Z,18Z-Tetracosatetraenoic Acid → AMP + Diphosphate + (9Z,12Z,15Z,18Z)-Tetracosatetraenoyl Coenzyme A  (cytoplasm)
   Genes: Acsl1

1553. Palmitoyl Coenzyme A Hydrolase
   H2O + 0.154952 prot_Q6P2K2 + (9Z,12Z,15Z,18Z)-Tetracosatetraenoyl Coenzyme A → CoA + H+ + 9Z,12Z,15Z,18Z-Tetracosatetraenoic Acid  (cytoplasm)
   Genes: Acot2

1554. Palmitoyl Coenzyme A Hydrolase
   H2O + 0.145091 prot_Q91X34 + (9Z,12Z,15Z,18Z)-Tetracosatetraenoyl Coenzyme A → CoA + H+ + 9Z,12Z,15Z,18Z-Tetracosatetraenoic Acid  (cytoplasm)
   Genes: Baat

1555. Palmitoyl Coenzyme A Hydrolase
   H2O + 0.0567167 prot_A0A1Y7VK62 + (9Z,12Z,15Z,18Z)-Tetracosatetraenoyl Coenzyme A → CoA + H+ + 9Z,12Z,15Z,18Z-Tetracosatetraenoic Acid  (cytoplasm)
   Genes: Acot4

1556. Palmitoyl Coenzyme A Hydrolase
   H2O + 0.0973861 prot_A0A1Y7VMZ4 + (9Z,12Z,15Z,18Z)-Tetracosatetraenoyl Coenzyme A → CoA + H+ + 9Z,12Z,15Z,18Z-Tetracosatetraenoic Acid  (cytoplasm)
   Genes: Acot3

1557. Palmitoyl Coenzyme A Hydrolase
   H2O + 0.145987 prot_B2RTE4 + (9Z,12Z,15Z,18Z)-Tetracosatetraenoyl Coenzyme A → CoA + H+ + 9Z,12Z,15Z,18Z-Tetracosatetraenoic Acid  (cytoplasm)
   Genes: Acot6

1558. Palmitoyl Coenzyme A Hydrolase
   H2O + 0.0101073 prot_G8DXH6 + Tetracosa-6,9,12,15,18-All-Cis-Pentaenoyl Coenzyme A → CoA + H+ + 6Z,9Z,12Z,15Z,18Z-Tetracosapentaenoic Acid  (cytoplasm)
   Genes: Acot7

1559. Fatty-acid--CoA ligase
   ATP + CoA + 0.000980181 prot_A0A1B0GRS8 + 6Z,9Z,12Z,15Z,18Z-Tetracosapentaenoic Acid → AMP + Diphosphate + Tetracosa-6,9,12,15,18-All-Cis-Pentaenoyl Coenzyme A  (cytoplasm)
   Genes: Acsl1

1560. Palmitoyl Coenzyme A Hydrolase
   H2O + 0.154952 prot_Q6P2K2 + Tetracosa-6,9,12,15,18-All-Cis-Pentaenoyl Coenzyme A → CoA + H+ + 6Z,9Z,12Z,15Z,18Z-Tetracosapentaenoic Acid  (cytoplasm)
   Genes: Acot2

1561. Palmitoyl Coenzyme A Hydrolase
   H2O + 0.145091 prot_Q91X34 + Tetracosa-6,9,12,15,18-All-Cis-Pentaenoyl Coenzyme A → CoA + H+ + 6Z,9Z,12Z,15Z,18Z-Tetracosapentaenoic Acid  (cytoplasm)
   Genes: Baat

1562. Palmitoyl Coenzyme A Hydrolase
   H2O + 0.0567167 prot_A0A1Y7VK62 + Tetracosa-6,9,12,15,18-All-Cis-Pentaenoyl Coenzyme A → CoA + H+ + 6Z,9Z,12Z,15Z,18Z-Tetracosapentaenoic Acid  (cytoplasm)
   Genes: Acot4

1563. Palmitoyl Coenzyme A Hydrolase
   H2O + 0.0973861 prot_A0A1Y7VMZ4 + Tetracosa-6,9,12,15,18-All-Cis-Pentaenoyl Coenzyme A → CoA + H+ + 6Z,9Z,12Z,15Z,18Z-Tetracosapentaenoic Acid  (cytoplasm)
   Genes: Acot3

1564. Palmitoyl Coenzyme A Hydrolase
   H2O + 0.145987 prot_B2RTE4 + Tetracosa-6,9,12,15,18-All-Cis-Pentaenoyl Coenzyme A → CoA + H+ + 6Z,9Z,12Z,15Z,18Z-Tetracosapentaenoic Acid  (cytoplasm)
   Genes: Acot6

1565. Palmitoyl Coenzyme A Hydrolase
   H2O + 0.0101073 prot_G8DXH6 + (9Z,12Z,15Z,18Z,21Z)-Tetracosapentaenoyl Coenzyme A → CoA + H+ + 9Z,12Z,15Z,18Z,21Z-Tetracosapentaenoic Acid  (cytoplasm)
   Genes: Acot7

1566. Fatty-acid--CoA ligase
   ATP + CoA + 0.00110621 prot_A0A1B0GRS8 + 9Z,12Z,15Z,18Z,21Z-Tetracosapentaenoic Acid → AMP + Diphosphate + (9Z,12Z,15Z,18Z,21Z)-Tetracosapentaenoyl Coenzyme A  (cytoplasm)
   Genes: Acsl1

1567. Palmitoyl Coenzyme A Hydrolase
   H2O + 0.154952 prot_Q6P2K2 + (9Z,12Z,15Z,18Z,21Z)-Tetracosapentaenoyl Coenzyme A → CoA + H+ + 9Z,12Z,15Z,18Z,21Z-Tetracosapentaenoic Acid  (cytoplasm)
   Genes: Acot2

1568. Palmitoyl Coenzyme A Hydrolase
   H2O + 0.145091 prot_Q91X34 + (9Z,12Z,15Z,18Z,21Z)-Tetracosapentaenoyl Coenzyme A → CoA + H+ + 9Z,12Z,15Z,18Z,21Z-Tetracosapentaenoic Acid  (cytoplasm)
   Genes: Baat

1569. Palmitoyl Coenzyme A Hydrolase
   H2O + 0.0567167 prot_A0A1Y7VK62 + (9Z,12Z,15Z,18Z,21Z)-Tetracosapentaenoyl Coenzyme A → CoA + H+ + 9Z,12Z,15Z,18Z,21Z-Tetracosapentaenoic Acid  (cytoplasm)
   Genes: Acot4

1570. Palmitoyl Coenzyme A Hydrolase
   H2O + 0.0973861 prot_A0A1Y7VMZ4 + (9Z,12Z,15Z,18Z,21Z)-Tetracosapentaenoyl Coenzyme A → CoA + H+ + 9Z,12Z,15Z,18Z,21Z-Tetracosapentaenoic Acid  (cytoplasm)
   Genes: Acot3

1571. Palmitoyl Coenzyme A Hydrolase
   H2O + 0.145987 prot_B2RTE4 + (9Z,12Z,15Z,18Z,21Z)-Tetracosapentaenoyl Coenzyme A → CoA + H+ + 9Z,12Z,15Z,18Z,21Z-Tetracosapentaenoic Acid  (cytoplasm)
   Genes: Acot6

1572. Palmitoyl Coenzyme A Hydrolase
   H2O + 187.384 prot_G8DXH6 + Stearidonoyl Coenzyme A → CoA + H+ + Stearidonic Acid C18:4, N-3  (cytoplasm)
   Genes: Acot7

1573. Fatty-acid--CoA ligase
   ATP + CoA + 0.00151309 prot_A0A1B0GRS8 + Stearidonic Acid C18:4, N-3 → AMP + Diphosphate + Stearidonoyl Coenzyme A  (cytoplasm)
   Genes: Acsl1

1574. Palmitoyl Coenzyme A Hydrolase
   H2O + 0.154952 prot_Q6P2K2 + Stearidonoyl Coenzyme A → CoA + H+ + Stearidonic Acid C18:4, N-3  (cytoplasm)
   Genes: Acot2

1575. Palmitoyl Coenzyme A Hydrolase
   H2O + 0.145091 prot_Q91X34 + Stearidonoyl Coenzyme A → CoA + H+ + Stearidonic Acid C18:4, N-3  (cytoplasm)
   Genes: Baat

1576. Palmitoyl Coenzyme A Hydrolase
   H2O + 6.03374 prot_A0A1Y7VK62 + Stearidonoyl Coenzyme A → CoA + H+ + Stearidonic Acid C18:4, N-3  (cytoplasm)
   Genes: Acot4

1577. Palmitoyl Coenzyme A Hydrolase
   H2O + 0.621376 prot_A0A1Y7VMZ4 + Stearidonoyl Coenzyme A → CoA + H+ + Stearidonic Acid C18:4, N-3  (cytoplasm)
   Genes: Acot3

1578. Palmitoyl Coenzyme A Hydrolase
   H2O + 2.61749 prot_B2RTE4 + Stearidonoyl Coenzyme A → CoA + H+ + Stearidonic Acid C18:4, N-3  (cytoplasm)
   Genes: Acot6

1579. Palmitoyl Coenzyme A Hydrolase
   H2O + 224.861 prot_G8DXH6 + Pentadecanoyl Coenzyme A → CoA + H+ + Pentadecanoic Acid  (cytoplasm)
   Genes: Acot7

1580. Fatty-acid--CoA ligase
   ATP + CoA + 1.50764 prot_Q9QUJ7 + Pentadecanoic Acid → AMP + Diphosphate + Pentadecanoyl Coenzyme A  (cytoplasm)
   Genes: Acsl4

1581. Palmitoyl Coenzyme A Hydrolase
   H2O + 0.154952 prot_Q6P2K2 + Pentadecanoyl Coenzyme A → CoA + H+ + Pentadecanoic Acid  (cytoplasm)
   Genes: Acot2

1582. Fatty-acid--CoA ligase
   ATP + CoA + 0.00151309 prot_A0A1B0GRS8 + Pentadecanoic Acid → AMP + Diphosphate + Pentadecanoyl Coenzyme A  (cytoplasm)
   Genes: Acsl1

1583. Palmitoyl Coenzyme A Hydrolase
   H2O + 0.145091 prot_Q91X34 + Pentadecanoyl Coenzyme A → CoA + H+ + Pentadecanoic Acid  (cytoplasm)
   Genes: Baat

1584. Fatty-acid--CoA ligase
   ATP + CoA + 14.3669 prot_D3Z4I4 + Pentadecanoic Acid → AMP + Diphosphate + Pentadecanoyl Coenzyme A  (cytoplasm)
   Genes: Acsl3

1585. Palmitoyl Coenzyme A Hydrolase
   H2O + 4.98639 prot_A0A1Y7VK62 + Pentadecanoyl Coenzyme A → CoA + H+ + Pentadecanoic Acid  (cytoplasm)
   Genes: Acot4

1586. Palmitoyl Coenzyme A Hydrolase
   H2O + 1.76203 prot_A0A1Y7VMZ4 + Pentadecanoyl Coenzyme A → CoA + H+ + Pentadecanoic Acid  (cytoplasm)
   Genes: Acot3

1587. Palmitoyl Coenzyme A Hydrolase
   H2O + 3.16817 prot_B2RTE4 + Pentadecanoyl Coenzyme A → CoA + H+ + Pentadecanoic Acid  (cytoplasm)
   Genes: Acot6

1588. Gamma-Linolenoyl-CoA hydrolase (18:3(6Z,9Z,12Z)), EC 3.1.2.2
   H2O + Gamma-Linolenoyl Coenzyme A + 0.0101073 prot_G8DXH6 → CoA + H+ + Gamma-Linolenate  (cytoplasm)
   Genes: Acot7

1589. Gamma-Linolenic acid:CoA ligase (AMP-forming)
   ATP + CoA + Gamma-Linolenate + 0.00151309 prot_A0A1B0GRS8 → AMP + Gamma-Linolenoyl Coenzyme A + Diphosphate  (cytoplasm)
   Genes: Acsl1

1590. Gamma-Linolenoyl-CoA hydrolase (18:3(6Z,9Z,12Z)), EC 3.1.2.2
   H2O + Gamma-Linolenoyl Coenzyme A + 0.154952 prot_Q6P2K2 → CoA + H+ + Gamma-Linolenate  (cytoplasm)
   Genes: Acot2

1591. Gamma-Linolenic acid:CoA ligase (AMP-forming)
   ATP + CoA + Gamma-Linolenate + 1.50764 prot_Q9QUJ7 → AMP + Gamma-Linolenoyl Coenzyme A + Diphosphate  (cytoplasm)
   Genes: Acsl4

1592. Gamma-Linolenoyl-CoA hydrolase (18:3(6Z,9Z,12Z)), EC 3.1.2.2
   H2O + Gamma-Linolenoyl Coenzyme A + 0.145091 prot_Q91X34 → CoA + H+ + Gamma-Linolenate  (cytoplasm)
   Genes: Baat

1593. Gamma-Linolenic acid:CoA ligase (AMP-forming)
   ATP + CoA + Gamma-Linolenate + 2.74106 prot_D3Z4I4 → AMP + Gamma-Linolenoyl Coenzyme A + Diphosphate  (cytoplasm)
   Genes: Acsl3

1594. Gamma-Linolenoyl-CoA hydrolase (18:3(6Z,9Z,12Z)), EC 3.1.2.2
   H2O + Gamma-Linolenoyl Coenzyme A + 0.0567167 prot_A0A1Y7VK62 → CoA + H+ + Gamma-Linolenate  (cytoplasm)
   Genes: Acot4

1595. Gamma-Linolenic acid:CoA ligase (AMP-forming)
   ATP + CoA + Gamma-Linolenate + 7.15792 prot_Q2XU92 → AMP + Gamma-Linolenoyl Coenzyme A + Diphosphate  (cytoplasm)
   Genes: Acsbg2

1596. Gamma-Linolenoyl-CoA hydrolase (18:3(6Z,9Z,12Z)), EC 3.1.2.2
   H2O + Gamma-Linolenoyl Coenzyme A + 0.0973861 prot_A0A1Y7VMZ4 → CoA + H+ + Gamma-Linolenate  (cytoplasm)
   Genes: Acot3

1597. Gamma-Linolenic acid:CoA ligase (AMP-forming)
   ATP + CoA + Gamma-Linolenate + 1.71075 prot_B1ARG5 → AMP + Gamma-Linolenoyl Coenzyme A + Diphosphate  (cytoplasm)
   Genes: Acsl6

1598. Gamma-Linolenoyl-CoA hydrolase (18:3(6Z,9Z,12Z)), EC 3.1.2.2
   H2O + Gamma-Linolenoyl Coenzyme A + 0.145987 prot_B2RTE4 → CoA + H+ + Gamma-Linolenate  (cytoplasm)
   Genes: Acot6

1599. Gamma-Linolenic acid:CoA ligase (AMP-forming)
   ATP + CoA + Gamma-Linolenate + 1228.99 prot_A0A286YCF3 → AMP + Gamma-Linolenoyl Coenzyme A + Diphosphate  (cytoplasm)
   Genes: Acsl5

1600. Alpha-Linolenoyl-CoA hydrolase (18:3(9Z,12Z,15Z)), EC 3.1.2.2
   H2O + Alpha-Linolenoyl Coenzyme A + 0.0101073 prot_G8DXH6 → CoA + H+ + Alpha-Linolenate  (cytoplasm)
   Genes: Acot7

1601. Alpha-Linolenic acid:CoA ligase (AMP-forming), EC 6.2.1.3
   ATP + CoA + Alpha-Linolenate + 0.00151309 prot_A0A1B0GRS8 → AMP + Alpha-Linolenoyl Coenzyme A + Diphosphate  (cytoplasm)
   Genes: Acsl1

1602. Alpha-Linolenoyl-CoA hydrolase (18:3(9Z,12Z,15Z)), EC 3.1.2.2
   H2O + Alpha-Linolenoyl Coenzyme A + 0.154952 prot_Q6P2K2 → CoA + H+ + Alpha-Linolenate  (cytoplasm)
   Genes: Acot2

1603. Alpha-Linolenoyl-CoA hydrolase (18:3(9Z,12Z,15Z)), EC 3.1.2.2
   H2O + Alpha-Linolenoyl Coenzyme A + 0.145091 prot_Q91X34 → CoA + H+ + Alpha-Linolenate  (cytoplasm)
   Genes: Baat

1604. Alpha-Linolenoyl-CoA hydrolase (18:3(9Z,12Z,15Z)), EC 3.1.2.2
   H2O + Alpha-Linolenoyl Coenzyme A + 0.0567167 prot_A0A1Y7VK62 → CoA + H+ + Alpha-Linolenate  (cytoplasm)
   Genes: Acot4

1605. Alpha-Linolenoyl-CoA hydrolase (18:3(9Z,12Z,15Z)), EC 3.1.2.2
   H2O + Alpha-Linolenoyl Coenzyme A + 0.0973861 prot_A0A1Y7VMZ4 → CoA + H+ + Alpha-Linolenate  (cytoplasm)
   Genes: Acot3

1606. Alpha-Linolenoyl-CoA hydrolase (18:3(9Z,12Z,15Z)), EC 3.1.2.2
   H2O + Alpha-Linolenoyl Coenzyme A + 0.145987 prot_B2RTE4 → CoA + H+ + Alpha-Linolenate  (cytoplasm)
   Genes: Acot6

1607. Linoleoyl-CoA hydrolase (18:2(9Z,12Z)), EC 3.1.2.2
   H2O + Linoleic Coenzyme A + 199.877 prot_G8DXH6 → CoA + H+ + Linoleate  (cytoplasm)
   Genes: Acot7

1608. Formation of 9 (10)-Epome
   H+ + Linoleate + NADPH + Oxygen + 8.34678 prot_Q91W87 → 9,10-Epoxyoctadecenoic acid (9(10)-EpOME) + H2O + NADP+  (cytoplasm)
   Genes: Cyp2d22

1609. Linoleic acid:CoA ligase (AMP-forming), EC 6.2.1.3
   ATP + CoA + Linoleate + 0.00151309 prot_A0A1B0GRS8 → AMP + Linoleic Coenzyme A + Diphosphate  (cytoplasm)
   Genes: Acsl1

1610. Linoleoyl-CoA hydrolase (18:2(9Z,12Z)), EC 3.1.2.2
   H2O + Linoleic Coenzyme A + 0.154952 prot_Q6P2K2 → CoA + H+ + Linoleate  (cytoplasm)
   Genes: Acot2

1611. Linoleic acid:CoA ligase (AMP-forming), EC 6.2.1.3
   ATP + CoA + Linoleate + 1.50764 prot_Q9QUJ7 → AMP + Linoleic Coenzyme A + Diphosphate  (cytoplasm)
   Genes: Acsl4

1612. Linoleoyl-CoA hydrolase (18:2(9Z,12Z)), EC 3.1.2.2
   H2O + Linoleic Coenzyme A + 0.145091 prot_Q91X34 → CoA + H+ + Linoleate  (cytoplasm)
   Genes: Baat

1613. Linoleic acid:CoA ligase (AMP-forming), EC 6.2.1.3
   ATP + CoA + Linoleate + 9.62297 prot_Q2XU92 → AMP + Linoleic Coenzyme A + Diphosphate  (cytoplasm)
   Genes: Acsbg2

1614. Linoleoyl-CoA hydrolase (18:2(9Z,12Z)), EC 3.1.2.2
   H2O + Linoleic Coenzyme A + 5.57089 prot_A0A1Y7VK62 → CoA + H+ + Linoleate  (cytoplasm)
   Genes: Acot4

1615. Linoleic acid:CoA ligase (AMP-forming), EC 6.2.1.3
   ATP + CoA + Linoleate + 4.59794 prot_D3Z4I4 → AMP + Linoleic Coenzyme A + Diphosphate  (cytoplasm)
   Genes: Acsl3

1616. Linoleoyl-CoA hydrolase (18:2(9Z,12Z)), EC 3.1.2.2
   H2O + Linoleic Coenzyme A + 0.827561 prot_A0A1Y7VMZ4 → CoA + H+ + Linoleate  (cytoplasm)
   Genes: Acot3

1617. Linoleoyl-CoA hydrolase (18:2(9Z,12Z)), EC 3.1.2.2
   H2O + Linoleic Coenzyme A + 3.02428 prot_B2RTE4 → CoA + H+ + Linoleate  (cytoplasm)
   Genes: Acot6

1618. Palmitoyl Coenzyme A Hydrolase
   H2O + (6Z,9Z)-Octadecadienoyl Coenzyme A + 0.0101073 prot_G8DXH6 → CoA + H+ + Linoelaidic Acid (All Trans C18:2)  (cytoplasm)
   Genes: Acot7

1619. Fatty-acid--CoA ligase
   ATP + CoA + Linoelaidic Acid (All Trans C18:2) + 0.00151309 prot_A0A1B0GRS8 → AMP + (6Z,9Z)-Octadecadienoyl Coenzyme A + Diphosphate  (cytoplasm)
   Genes: Acsl1

1620. Palmitoyl Coenzyme A Hydrolase
   H2O + (6Z,9Z)-Octadecadienoyl Coenzyme A + 0.154952 prot_Q6P2K2 → CoA + H+ + Linoelaidic Acid (All Trans C18:2)  (cytoplasm)
   Genes: Acot2

1621. Palmitoyl Coenzyme A Hydrolase
   H2O + (6Z,9Z)-Octadecadienoyl Coenzyme A + 0.145091 prot_Q91X34 → CoA + H+ + Linoelaidic Acid (All Trans C18:2)  (cytoplasm)
   Genes: Baat

1622. Palmitoyl Coenzyme A Hydrolase
   H2O + (6Z,9Z)-Octadecadienoyl Coenzyme A + 0.0567167 prot_A0A1Y7VK62 → CoA + H+ + Linoelaidic Acid (All Trans C18:2)  (cytoplasm)
   Genes: Acot4

1623. Palmitoyl Coenzyme A Hydrolase
   H2O + (6Z,9Z)-Octadecadienoyl Coenzyme A + 0.0973861 prot_A0A1Y7VMZ4 → CoA + H+ + Linoelaidic Acid (All Trans C18:2)  (cytoplasm)
   Genes: Acot3

1624. Palmitoyl Coenzyme A Hydrolase
   H2O + (6Z,9Z)-Octadecadienoyl Coenzyme A + 0.145987 prot_B2RTE4 → CoA + H+ + Linoelaidic Acid (All Trans C18:2)  (cytoplasm)
   Genes: Acot6

1625. Palmitoyl Coenzyme A Hydrolase
   H2O + Heptadecanoyl Coenzyme A + 230.627 prot_G8DXH6 → CoA + H+ + Margaric Acid  (cytoplasm)
   Genes: Acot7

1626. Fatty-acid--CoA ligase
   ATP + CoA + Margaric Acid + 1.50764 prot_Q9QUJ7 → AMP + Heptadecanoyl Coenzyme A + Diphosphate  (cytoplasm)
   Genes: Acsl4

1627. Palmitoyl Coenzyme A Hydrolase
   H2O + Heptadecanoyl Coenzyme A + 0.154952 prot_Q6P2K2 → CoA + H+ + Margaric Acid  (cytoplasm)
   Genes: Acot2

1628. Fatty-acid--CoA ligase
   ATP + CoA + Margaric Acid + 0.00151309 prot_A0A1B0GRS8 → AMP + Heptadecanoyl Coenzyme A + Diphosphate  (cytoplasm)
   Genes: Acsl1

1629. Palmitoyl Coenzyme A Hydrolase
   H2O + Heptadecanoyl Coenzyme A + 0.145091 prot_Q91X34 → CoA + H+ + Margaric Acid  (cytoplasm)
   Genes: Baat

1630. Fatty-acid--CoA ligase
   ATP + CoA + Margaric Acid + 14.3669 prot_D3Z4I4 → AMP + Heptadecanoyl Coenzyme A + Diphosphate  (cytoplasm)
   Genes: Acsl3

1631. Palmitoyl Coenzyme A Hydrolase
   H2O + Heptadecanoyl Coenzyme A + 4.95409 prot_A0A1Y7VK62 → CoA + H+ + Margaric Acid  (cytoplasm)
   Genes: Acot4

1632. Palmitoyl Coenzyme A Hydrolase
   H2O + Heptadecanoyl Coenzyme A + 2.00895 prot_A0A1Y7VMZ4 → CoA + H+ + Margaric Acid  (cytoplasm)
   Genes: Acot3

1633. Palmitoyl Coenzyme A Hydrolase
   H2O + Heptadecanoyl Coenzyme A + 3.23692 prot_B2RTE4 → CoA + H+ + Margaric Acid  (cytoplasm)
   Genes: Acot6

1634. Beta oxidation  fatty acid
   CoA [mitochondrion] + (8Z,11Z,14Z,17Z)-Eicosatetraenoyl Coenzyme A [mitochondrion] + FAD [mitochondrion] + H2O [mitochondrion] + NAD+ [mitochondrion] + 516.832 prot_Q07417 [cytoplasm] → Acetyl Coenzyme A [mitochondrion] + FADH2 [mitochondrion] + H+ [mitochondrion] + NADH [mitochondrion] + Stearidonoyl Coenzyme A [mitochondrion]
   Genes: Acads

1635. Beta oxidation  fatty acid
   CoA [mitochondrion] + (8Z,11Z,14Z,17Z)-Eicosatetraenoyl Coenzyme A [mitochondrion] + FAD [mitochondrion] + H2O [mitochondrion] + NAD+ [mitochondrion] + 47.3706 prot_Q8BJT5 [cytoplasm] → Acetyl Coenzyme A [mitochondrion] + FADH2 [mitochondrion] + H+ [mitochondrion] + NADH [mitochondrion] + Stearidonoyl Coenzyme A [mitochondrion]
   Genes: Acadm

1636. Enoyl Coenzyme A Hydratase
   9 CoA [mitochondrion] + (8Z,11Z,14Z,17Z)-Eicosatetraenoyl Coenzyme A [mitochondrion] + 5 FAD [mitochondrion] + 9 H2O [mitochondrion] + 9 NAD+ [mitochondrion] + 0.0135787 prot_Q8VCH0 [cytoplasm] → 10 Acetyl Coenzyme A [mitochondrion] + 5 FADH2 [mitochondrion] + 9 H+ [mitochondrion] + 9 NADH [mitochondrion]
   Genes: Acaa1b

1637. Enoyl Coenzyme A Hydratase
   9 CoA [mitochondrion] + (8Z,11Z,14Z,17Z)-Eicosatetraenoyl Coenzyme A [mitochondrion] + 5 FAD [mitochondrion] + 9 H2O [mitochondrion] + 9 NAD+ [mitochondrion] + 1.53423 prot_Q3UKH3 [cytoplasm] → 10 Acetyl Coenzyme A [mitochondrion] + 5 FADH2 [mitochondrion] + 9 H+ [mitochondrion] + 9 NADH [mitochondrion]
   Genes: Acaa2

1638. Enoyl Coenzyme A Hydratase
   9 CoA [mitochondrion] + (8Z,11Z,14Z,17Z)-Eicosatetraenoyl Coenzyme A [mitochondrion] + 5 FAD [mitochondrion] + 9 H2O [mitochondrion] + 9 NAD+ [mitochondrion] + 0.124808 prot_Q8BTY0 [cytoplasm] → 10 Acetyl Coenzyme A [mitochondrion] + 5 FADH2 [mitochondrion] + 9 H+ [mitochondrion] + 9 NADH [mitochondrion]
   Genes: Acad9

1639. Enoyl Coenzyme A Hydratase
   9 CoA [mitochondrion] + (8Z,11Z,14Z,17Z)-Eicosatetraenoyl Coenzyme A [mitochondrion] + 5 FAD [mitochondrion] + 9 H2O [mitochondrion] + 9 NAD+ [mitochondrion] + 1.87659 prot_A2AFQ2 [cytoplasm] → 10 Acetyl Coenzyme A [mitochondrion] + 5 FADH2 [mitochondrion] + 9 H+ [mitochondrion] + 9 NADH [mitochondrion]
   Genes: Hsd17b10

1640. Enoyl Coenzyme A Hydratase
   9 CoA [mitochondrion] + (8Z,11Z,14Z,17Z)-Eicosatetraenoyl Coenzyme A [mitochondrion] + 5 FAD [mitochondrion] + 9 H2O [mitochondrion] + 9 NAD+ [mitochondrion] + 1.82078 prot_B1AR28 [cytoplasm] → 10 Acetyl Coenzyme A [mitochondrion] + 5 FADH2 [mitochondrion] + 9 H+ [mitochondrion] + 9 NADH [mitochondrion]
   Genes: Acadvl

1641. Enoyl Coenzyme A Hydratase
   9 CoA [mitochondrion] + (8Z,11Z,14Z,17Z)-Eicosatetraenoyl Coenzyme A [mitochondrion] + 5 FAD [mitochondrion] + 9 H2O [mitochondrion] + 9 NAD+ [mitochondrion] + 0.00405221 prot_Q8BMS1 [cytoplasm] → 10 Acetyl Coenzyme A [mitochondrion] + 5 FADH2 [mitochondrion] + 9 H+ [mitochondrion] + 9 NADH [mitochondrion]
   Genes: Hadha

1642. Enoyl Coenzyme A Hydratase
   9 CoA [mitochondrion] + (8Z,11Z,14Z,17Z)-Eicosatetraenoyl Coenzyme A [mitochondrion] + 5 FAD [mitochondrion] + 9 H2O [mitochondrion] + 9 NAD+ [mitochondrion] + 71.26 prot_A0A0R4J083 [cytoplasm] → 10 Acetyl Coenzyme A [mitochondrion] + 5 FADH2 [mitochondrion] + 9 H+ [mitochondrion] + 9 NADH [mitochondrion]
   Genes: Acadl

1643. Enoyl Coenzyme A Hydratase
   9 CoA [mitochondrion] + (8Z,11Z,14Z,17Z)-Eicosatetraenoyl Coenzyme A [mitochondrion] + 5 FAD [mitochondrion] + 9 H2O [mitochondrion] + 9 NAD+ [mitochondrion] + 47.3706 prot_Q8BJT5 [cytoplasm] → 10 Acetyl Coenzyme A [mitochondrion] + 5 FADH2 [mitochondrion] + 9 H+ [mitochondrion] + 9 NADH [mitochondrion]
   Genes: Acadm

1644. Enoyl Coenzyme A Hydratase
   9 CoA [mitochondrion] + (8Z,11Z,14Z,17Z)-Eicosatetraenoyl Coenzyme A [mitochondrion] + 5 FAD [mitochondrion] + 9 H2O [mitochondrion] + 9 NAD+ [mitochondrion] + 0.00154275 prot_Q8BH95 [cytoplasm] → 10 Acetyl Coenzyme A [mitochondrion] + 5 FADH2 [mitochondrion] + 9 H+ [mitochondrion] + 9 NADH [mitochondrion]
   Genes: Echs1

1645. Enoyl Coenzyme A Hydratase
   9 CoA [mitochondrion] + (8Z,11Z,14Z,17Z)-Eicosatetraenoyl Coenzyme A [mitochondrion] + 5 FAD [mitochondrion] + 9 H2O [mitochondrion] + 9 NAD+ [mitochondrion] + 0.54371 prot_A0A0G2JER1 [cytoplasm] → 10 Acetyl Coenzyme A [mitochondrion] + 5 FADH2 [mitochondrion] + 9 H+ [mitochondrion] + 9 NADH [mitochondrion]
   Genes: Hadhb

1646. Enoyl Coenzyme A Hydratase
   9 CoA [mitochondrion] + (8Z,11Z,14Z,17Z)-Eicosatetraenoyl Coenzyme A [mitochondrion] + 5 FAD [mitochondrion] + 9 H2O [mitochondrion] + 9 NAD+ [mitochondrion] + 0.00526876 prot_Q61425 [cytoplasm] → 10 Acetyl Coenzyme A [mitochondrion] + 5 FADH2 [mitochondrion] + 9 H+ [mitochondrion] + 9 NADH [mitochondrion]
   Genes: Hadh

1647. Transport into the mitochondria (carnitine) (reversible)
   8Z,11Z,14Z,17Z-Eicosatetraenoylcarnitine [mitochondrion] + 0.984743 prot_Q7TPW6 [cytoplasm] → 8Z,11Z,14Z,17Z-Eicosatetraenoylcarnitine [cytoplasm]
   Genes: Slc25a20

1648. Transport into the mitochondria (carnitine)
   8Z,11Z,14Z,17Z-Eicosatetraenoylcarnitine [cytoplasm] + 0.984743 prot_Q7TPW6 [cytoplasm] → 8Z,11Z,14Z,17Z-Eicosatetraenoylcarnitine [mitochondrion]
   Genes: Slc25a20

1649. 2,6 dimethylheptanoyl crn transport (reversible)
   2,6 Dimethylheptanoyl Carnitine [mitochondrion] → 2,6 Dimethylheptanoyl Carnitine [cytoplasm]

1650. 2,6 dimethylheptanoyl crn transport
   2,6 Dimethylheptanoyl Carnitine [cytoplasm] → 2,6 Dimethylheptanoyl Carnitine [mitochondrion]

1651. Beta oxidation of fatty acid
   CoA [mitochondrion] + Dihomo-Gamma-Linolenyl Coenzyme A [mitochondrion] + FAD [mitochondrion] + H2O [mitochondrion] + NAD+ [mitochondrion] + 516.832 prot_Q07417 [cytoplasm] → Acetyl Coenzyme A [mitochondrion] + FADH2 [mitochondrion] + H+ [mitochondrion] + Gamma-Linolenoyl Coenzyme A [mitochondrion] + NADH [mitochondrion]
   Genes: Acads

1652. Beta oxidation of fatty acid
   CoA [mitochondrion] + Dihomo-Gamma-Linolenyl Coenzyme A [mitochondrion] + FAD [mitochondrion] + H2O [mitochondrion] + NAD+ [mitochondrion] + 47.3706 prot_Q8BJT5 [cytoplasm] → Acetyl Coenzyme A [mitochondrion] + FADH2 [mitochondrion] + H+ [mitochondrion] + Gamma-Linolenoyl Coenzyme A [mitochondrion] + NADH [mitochondrion]
   Genes: Acadm

1653. Transport into the mitochondria (carnitine) (reversible)
   8Z,11Z,14Z-Eicosatrienoylcarnitine [mitochondrion] + 0.984743 prot_Q7TPW6 [cytoplasm] → 8Z,11Z,14Z-Eicosatrienoylcarnitine [cytoplasm]
   Genes: Slc25a20

1654. Transport into the mitochondria (carnitine)
   8Z,11Z,14Z-Eicosatrienoylcarnitine [cytoplasm] + 0.984743 prot_Q7TPW6 [cytoplasm] → 8Z,11Z,14Z-Eicosatrienoylcarnitine [mitochondrion]
   Genes: Slc25a20

1655. Beta oxidation of fatty acid
   2 CoA [mitochondrion] + (4Z,7Z,10Z,13Z,16Z)-Docosapentaenoyl Coenzyme A [mitochondrion] + 2 H2O [mitochondrion] + 2 NAD+ [mitochondrion] + 47.3706 prot_Q8BJT5 [cytoplasm] → 2 Acetyl Coenzyme A [mitochondrion] + 2 H+ [mitochondrion] + Gamma-Linolenoyl Coenzyme A [mitochondrion] + 2 NADH [mitochondrion]
   Genes: Acadm

1656. Beta oxidation of fatty acid
   2 CoA [mitochondrion] + (4Z,7Z,10Z,13Z,16Z)-Docosapentaenoyl Coenzyme A [mitochondrion] + 2 H2O [mitochondrion] + 2 NAD+ [mitochondrion] + 516.832 prot_Q07417 [cytoplasm] → 2 Acetyl Coenzyme A [mitochondrion] + 2 H+ [mitochondrion] + Gamma-Linolenoyl Coenzyme A [mitochondrion] + 2 NADH [mitochondrion]
   Genes: Acads

Subsystem: Fatty acid oxidation